Pentose phosphate pathway in an organism or community that the file does not name
Subsystem of PS_utrecht_gapfilled_RCH2-fructose (NJPBioInfoProjects/bf768_final_project_psimiae_database), a genome-scale metabolic model of an organism or community that the file does not name. It holds 7 reactions.
The model file names no subsystems; reactions are grouped by the subsystem or pathway that their identifiers have in BiGG, VMH, KEGG or MetaCyc, so a group may be only a fragment of its pathway.

- D-Erythrose4-phosphate + D-fructose-6-phosphate → Sedoheptulose7-phosphate + Glyceraldehyde3-phosphate in the cytosol. sedoheptulose-7-phosphate:D-glyceraldehyde-3-phosphate glyceronetransferase (EC 2.2.1.2), no gene assigned.
- Acetaldehyde + Glyceraldehyde3-phosphate → deoxyribose-5-phosphate in the cytosol. 2-deoxy-D-ribose-5-phosphate acetaldehyde-lyase (D-glyceraldehyde-3-phosphate-forming) (EC 4.1.2.4), no gene assigned.
- deoxyribose-5-phosphate → deoxyribose-1-phosphate in the cytosol. 2-Deoxy-D-ribose 1-phosphate 1,5-phosphomutase (EC 5.4.2.7), no gene assigned.
- Sedoheptulose7-phosphate + Glyceraldehyde3-phosphate → D-Xylulose5-phosphate + ribose-5-phosphate in the cytosol. Sedoheptulose-7-phosphate:D-glyceraldehyde-3-phosphate glycolaldehyde transferase (EC 2.2.1.1), no gene assigned.
- D-Xylulose5-phosphate → D-Ribulose5-phosphate in the cytosol. D-Ribulose-5-phosphate 3-epimerase (EC 5.1.3.1), no gene assigned.
- D-Ribulose5-phosphate → ribose-5-phosphate in the cytosol. D-ribose-5-phosphate aldose-ketose-isomerase (EC 5.3.1.6), no gene assigned.
- Ribose 1,5-bisphosphate + ATP → PRPP + H+ + ADP in the cytosol. ATP:ribose-1,5-bisphosphate phosphotransferase (EC 2.7.4.23), no gene assigned.